EMBL GEMs Parabacteroides johnsonii CL02T12C29: Amino acids and related molecules
Organism: Parabacteroides johnsonii CL02T12C29
4 reactions and 3 genes.
The model file names no subsystems; reactions are grouped by the subsystem or pathway that their identifiers have in BiGG, VMH, KEGG or MetaCyc, so a group may be only a fragment of its pathway.

1. Imidazole glycerol 3 phosphate synthase (IG3PS_1), EC 2.4.2.-, 4.1.3.-, 4.3.2.
   L-Glutamine + 5-[(5-phospho-1-deoxyribulos-1-ylamino)methylideneamino]-1-(5-phosphoribosyl)imidazole-4-carboxamide => 5-Amino-1-(5-Phospho-D-ribosyl)imidazole-4-carboxamide + D-erythro-1-(Imidazol-4-yl)glycerol 3-phosphate + L-Glutamate + 2 H+  (cytosol)
   Genes: WP_008155034.1

2. Imidazolonepropionase (IZPN_1), EC 3.5.2, 3.5.2.7
   H2O + 4-Imidazolone-5-propanoate => N-Formimidoyl-L-glutamate  (cytosol)
   Genes: WP_008154308.1

3. Phosphoribosyl AMP cyclohydrolase (PRAMPC_1), EC 3.5.4.19
   H+ + H2O + 1-(5-Phosphoribosyl)-AMP => 1-(5-Phosphoribosyl)-5-[(5-phosphoribosylamino)methylideneamino]imidazole-4-carboxamide  (cytosol)
   Genes: WP_008150995.1

4. 2 keto 4 methylthiobutyrate transamination (UNK5)
   L-Aspartate + 2-keto-4-methylthiobutyrate => L-Methionine + Oxaloacetate  (cytosol)